AGORA2 Fusobacterium nucleatum subsp polymorphum F0401: Nucleotide interconversion
Organism: Fusobacterium nucleatum subsp polymorphum F0401
46 reactions and 27 genes.

- 2,3-cyclic UMP(1-) + H2O → 3-UMP(2-) + H+ in the cytosol. 2,3-Cyclic UMP 3-nucleotidohydrolase (EC 3.1.4.16), encoded by WP_008702304.1. MetaNetX MNXR34.
- 2,3-Cyclic CMP + H2O → 3-cmp + H+ in the cytosol. 2,3-Cyclic CMP 3-nucleotidohydrolase (EC 3.1.4.16), encoded by WP_008702304.1. MetaNetX MNXR35.
- 2,3-Cyclic AMP + H2O → 3-AMP(2-) + H+ in the cytosol. 2,3-Cyclic AMP 3-nucleotidohydrolase (EC 3.1.4.16), encoded by WP_008702304.1. MetaNetX MNXR36.
- 2,3-Cyclic GMP + H2O → 3-GMP + H+ in the cytosol. 2,3-Cyclic GMP 3-nucleotidohydrolase (EC 3.1.4.16), encoded by WP_008702304.1. MetaNetX MNXR37.
- AMP + ATP ⇌ 2 ADP in the cytosol. Adenylate Kinase (EC 2.7.4.3), encoded by 693991.3.382_17.peg. Rhea 12976; KEGG R00127; MetaNetX MNXR95450.
- AMP + dTTP ⇌ ADP + dTDP in the cytosol. adenylate kinase (dTTP), encoded by 693991.3.382_17.peg.
- AMP + triphosphate(5-) ⇌ ADP + Diphosphate in the cytosol. adenylate kinase (Inorganic triphosphate) (EC 2.7.4.3), encoded by HMPREF9369_RS05000 or WP_008692705.1. MetaNetX MNXR480.
- AMP + GTP ⇌ ADP + GDP in the cytosol. Adentylate Kinase (GTP) (EC 2.7.4.10, 2.7.4.4), encoded by 693991.3.382_17.peg. MetaNetX MNXR95452.
- Adenosine + ATP → ADP + AMP + H+ in the cytosol. Adenosine Kinase (EC 2.7.1.20, 2.7.1.74), encoded by HMPREF9369_RS02725 or WP_016361442.1. Rhea 20827; KEGG R00185; MetaNetX MNXR95456.
- ADPribose + H2O → AMP + 2 H+ + alpha-D-Ribose 5-phosphate in the cytosol. ADPribose Diphosphatase (EC 3.6.1.13), encoded by HMPREF9369_RS07305. MetaNetX MNXR95480.
- L-aspartate + GTP + IMP → N6-(1,2-Dicarboxyethyl)-AMP + GDP + 2 H+ + phosphate in the cytosol. Adenylosuccinate Synthase (EC 6.3.4.4), encoded by 693991.3.850.peg. Rhea 15756; KEGG R01135; MetaNetX MNXR95495.
- H2O + adenosine 3,5-bismonophosphate(4-) → AMP + phosphate in the cytosol. 3, 5-Bisphosphate Nucleotidase (EC 3.1.3.7, 3.1.3.97), no gene assigned. Rhea 10043; KEGG R00188; MetaNetX MNXR96321.
- ATP + Ammonium + UTP → ADP + CTP + 2 H+ + phosphate in the cytosol. CTP Synthase (NH3) (EC 6.3.4.2), no gene assigned. Rhea 16600; KEGG R00571; MetaNetX MNXR96944.
- AMP + CTP ⇌ ADP + CDP in the cytosol. adenylate kinase (CTP), encoded by 693991.3.382_17.peg.
- ATP + CMP ⇌ ADP + CDP in the cytosol. Cytidylate Kinase (CMP) (EC 2.7.4.14, 2.7.4.25), encoded by WP_008700103.1 or HMPREF9369_RS03190 or HMPREF9369_RS05125 or WP_008702298.1. Rhea 11603; KEGG R00512; MetaNetX MNXR97047.
- CDP + Reduced thioredoxin → dCDP + H2O + Oxidized thioredoxin in the cytosol. Ribonucleoside-Diphosphate Reductase (CDP) (EC 1.17.4.1), encoded by HMPREF9369_RS00540 or HMPREF9369_RS00535. KEGG R02024; MetaNetX MNXR104064.
- AMP + dCTP ⇌ ADP + dCDP in the cytosol. adenylate kinase (dCTP), encoded by 693991.3.382_17.peg.
- ATP + dCMP ⇌ ADP + dCDP in the cytosol. Cytidylate Kinase (dCMP) (EC 2.7.4.13, 2.7.4.14, 2.7.4.25), encoded by WP_008700103.1 or HMPREF9369_RS03190 or WP_008702298.1 or HMPREF9369_RS05125. Rhea 25097; KEGG R01665; MetaNetX MNXR97053.
- CTP + Reduced thioredoxin → dCTP + H2O + Oxidized thioredoxin in the cytosol. ribonucleoside-triphosphate reductase (CTP) (EC 1.17.4.2), encoded by HMPREF9369_RS04250. KEGG R02022; MetaNetX MNXR104076.
- Cytidine + ITP(3-) → CMP + H+ + IDP(3-) in the cytosol. ITPcytidine 5-phosphotransferase (EC 2.7.4.14), encoded by HMPREF9369_RS05125 or WP_008702298.1 or WP_008700103.1 or HMPREF9369_RS03190. MetaNetX MNXR73711.
- ATP + dGMP ⇌ ADP + dGDP in the cytosol. Deoxyguanylate Kinase (dGMP:ATP) (EC 2.7.4.12, 2.7.4.13, 2.7.4.8), encoded by (WP_008702544.1 or HMPREF9369_RS00475) or (WP_008702544.1 or HMPREF9369_RS00475). Rhea 12700; KEGG R02090; MetaNetX MNXR97320.
- AMP + dGTP ⇌ ADP + dGDP in the cytosol. adenylate kinase (dGTP), encoded by 693991.3.382_17.peg.
- Deoxyuridine + phosphate ⇌ 2-Deoxy-D-ribose 1-phosphate + uracil in the cytosol. Deoxyuridine Phosphorylase (EC 2.4.2.1, 2.4.2.2, 2.4.2.3, 2.4.2.4), encoded by HMPREF9369_RS04240 or WP_008699882.1. Rhea 22827; KEGG R02484; MetaNetX MNXR97818.
- H2O + IMP + NAD+ → H+ + NADH + Xanthosine 5-phosphate in the cytosol. IMP Dehydrogenase (EC 1.1.1.205), encoded by 693991.3.2013_19.peg. Rhea 11711; KEGG R01130; MetaNetX MNXR100830.
- ATP + L-glutamine + H2O + Xanthosine 5-phosphate → AMP + L-glutamate + GMP + 2 H+ + Diphosphate in the cytosol. GMP Synthase (EC 6.3.5.2), encoded by 693991.3.315_17.peg. Rhea 11683; KEGG R01231; MetaNetX MNXR100384.
- ATP + GMP ⇌ ADP + GDP in the cytosol. Guanylate Kinase (GMP:ATP) (EC 2.7.4.8), encoded by (HMPREF9369_RS00475 or WP_008702544.1) or (HMPREF9369_RS00475 or WP_008702544.1). Rhea 20783; KEGG R00332; MetaNetX MNXR100144.
- dATP + GMP ⇌ dADP + GDP in the cytosol. guanylate kinase (GMPdATP) (EC 2.7.4.8), encoded by WP_008702544.1 or HMPREF9369_RS00475. MetaNetX MNXR69139.
- AMP + dATP ⇌ ADP + dADP in the cytosol. adenylate kinase (dATP), encoded by 693991.3.382_17.peg.
- ATP + dAMP(2-) ⇌ ADP + dADP in the cytosol. ATP:AMP Phosphotransferase Ec:2.7.4.11, encoded by HMPREF9369_RS05000 or WP_008692705.1. MetaNetX MNXR68634.
- ATP + Nucleoside phosphate ⇌ ADP + Nucleoside diphosphate in the cytosol. ATP:nucleoside-phosphate phosphotransferase, encoded by WP_008702544.1 or HMPREF9369_RS00475.
- H2O + Guanosine 3,5-bis(diphosphate) → GDP + Diphosphate in the cytosol. guanosine-3,5-bis(diphosphate) 3-diphosphatase (EC 3.1.7.2), encoded by WP_005910680.1. MetaNetX MNXR69771.
- Adenosine + phosphate ⇌ Adenine + alpha-D-Ribose 1-phosphate in the cytosol. Purine-Nucleoside Phosphorylase (Adenosine) (EC 2.4.2.1), encoded by HMPREF9369_RS04240 or WP_008699882.1. Rhea 27645; KEGG R01561; MetaNetX MNXR103343.
- phosphate + xanthosine ⇌ alpha-D-Ribose 1-phosphate + Xanthine in the cytosol. Purine-Nucleoside Phosphorylase (Xanthosine) (EC 2.4.2.-, 2.4.2.1), encoded by HMPREF9369_RS04240 or WP_008699882.1. Rhea 27641; KEGG R02297; MetaNetX MNXR103349.
- ADP + Reduced thioredoxin → dADP + H2O + Oxidized thioredoxin in the cytosol. Ribonucleoside-Diphosphate Reductase (ADP) (EC 1.17.4.1), encoded by HMPREF9369_RS00540 or HMPREF9369_RS00535. KEGG R02017; MetaNetX MNXR104060.
- GDP + Reduced thioredoxin → dGDP + H2O + Oxidized thioredoxin in the cytosol. Ribonucleoside-Diphosphate Reductase (GDP) (EC 1.17.4.1), encoded by HMPREF9369_RS00540 or HMPREF9369_RS00535. KEGG R02019; MetaNetX MNXR104062.
- Reduced thioredoxin + UDP → dUDP + H2O + Oxidized thioredoxin in the cytosol. Ribonucleoside-Diphosphate Reductase (UDP) (EC 1.17.4.1), encoded by HMPREF9369_RS00540 or HMPREF9369_RS00535. KEGG R02018; MetaNetX MNXR104066.
- AMP + dUTP ⇌ ADP + dUDP in the cytosol. adenylate kinase (dUTP), encoded by 693991.3.382_17.peg.
- ATP + dUMP ⇌ ADP + dUDP in the cytosol. ATP:dUMP Phosphotransferase (EC 3.2.1.18), encoded by HMPREF9369_RS00475 or WP_008702544.1. MetaNetX MNXR70065.
- ATP + Reduced thioredoxin → dATP + H2O + Oxidized thioredoxin in the cytosol. ribonucleoside-triphosphate reductase (ATP) (EC 1.17.4.2), encoded by HMPREF9369_RS04250. KEGG R02014; MetaNetX MNXR104070.
- GTP + Reduced thioredoxin → dGTP + H2O + Oxidized thioredoxin in the cytosol. ribonucleoside-triphosphate reductase (GTP) (EC 1.17.4.2), encoded by HMPREF9369_RS04250. KEGG R02020; MetaNetX MNXR104073.
- Reduced thioredoxin + UTP → dUTP + H2O + Oxidized thioredoxin in the cytosol. ribonucleoside-triphosphate reductase (UTP) (EC 1.17.4.2), encoded by HMPREF9369_RS04250. KEGG R02023; MetaNetX MNXR104079.
- ATP + H+ + sulfate → 5-adenylyl sulfate(2-) + Diphosphate in the cytosol. Sulfate Adenylyltransferase (EC 2.7.7.4), encoded by 693991.3.1038_11.peg or 693991.3.1039_4.peg. KEGG R00529; MetaNetX MNXR104240.
- dUMP + 5,10-Methylenetetrahydrofolate → 7,8-Dihydrofolate + dTMP in the cytosol. Thymidylate Synthase (EC 2.1.1.45), encoded by 693991.3.616_20.peg. KEGG R02101; MetaNetX MNXR104889.
- ATP + dTMP → ADP + dTDP in the cytosol. DTMP Kinase (EC 2.7.4.12, 2.7.4.13, 2.7.4.9), encoded by HMPREF9369_RS04890 or WP_008700038.1. Rhea 13520; KEGG R02094; MetaNetX MNXR97804.
- ATP + UMP ⇌ ADP + UDP in the cytosol. UMP Kinase (EC 2.7.4.14, 2.7.4.22, 2.7.4.4), encoded by (HMPREF9369_RS05000 or WP_008692705.1) or (HMPREF9369_RS00475 or WP_008702544.1). KEGG R00158; MetaNetX MNXR105118.
- AMP + UTP ⇌ ADP + UDP in the cytosol. Uridine triphosphate:AMP phosphotransferase (EC 2.7.4.10), encoded by 693991.3.382_17.peg. MetaNetX MNXR73615.